terpenoid backbone biosynthesis, in Arabidopsis thaliana
Subsystem of ArabidopsisCoreModel (emilpaulitz/PCM), a genome-scale metabolic model of Arabidopsis thaliana. It holds 4 reactions and 1 gene.

1. geranylgeranyl reductase (R02063), EC 1.3.1.83
   3 H+ + 3 NADPH + Geranylgeranyl_diphosphate -> 3 NADP+ + [PR010401] Phytyl_diphosphate  (chloroplast)
   Genes: AT1G74470 [At1g74470]
   KEGG R02063

2. geranylgeranyl-diphosphate:isopentenyl-diphosphate transtransferase (R07475), EC 2.5.1.81
   3 H+ + [PR0101] Isopentenyl_diphosphate + Geranylgeranyl_diphosphate -> Diphosphate, Pyrophosphate + all-trans-Pentaprenyl diphosphate  (chloroplast)
   KEGG R07475
   Note: Imported from aragem model, gpr from Uniprot

3. dimethylallyl-diphosphate diphosphate-lyase (isoprene-forming) (R08199), EC 4.2.3.27
   Dimethylallyl_diphosphate -> Diphosphate, Pyrophosphate + Isoprene  (chloroplast)
   KEGG R08199
   Note: Evidence and GPR from Uniprot or BRENDA

4. geranylgeranyl-diphosphate:isopentenyl-diphosphate transferase (adding 2 isopentenyl units) (R09246), EC 2.5.1.82
   3 H+ + 2 [PR0101] Isopentenyl_diphosphate + Geranylgeranyl_diphosphate -> 2 Diphosphate, Pyrophosphate + all-trans-Hexaprenyl diphosphate  (chloroplast)
   KEGG R09246
   Note: Evidence and GPR from Uniprot or BRENDA